1249652.3 (emmamglass/Bacterial_Pathogens_GENRE_Database): Vitamin B6 metabolism
Organism: Ehrlichia chaffeensis str. Jax
10 reactions and 5 genes.
The model file names no subsystems; reactions are grouped by the subsystem or pathway that their identifiers have in BiGG, VMH, KEGG or MetaCyc, so a group may be only a fragment of its pathway.
The model names genes by KEGG entries, such as ech:ECH_0931. These are probably homologs, not this organism's own genes.

reaction | equation | compartment | EC | gene rule | PMID
rxn31960_c: 1.4.3.5 (Plastidal) | Pyridoxamine phosphate + H2O + O2 => NH3 + Pyridoxal phosphate + H2O2 | cytosol | 1.4.3.5 | ech:ECH_0931 | -
rxn00124_c: ATP:pyridoxal 5'-phosphotransferase | ATP + Pyridoxal <=> ADP + Pyridoxal phosphate + H+ | cytosol | 2.7.1.35 | - | -
rxn01252_c: Pyridoxine:oxygen oxidoreductase (deaminating) | Pyridoxol + O2 => Pyridoxal + H2O2 | cytosol | 1.1.3.12, 1.4.3.5 | ech:ECH_0931 | -
rxn01249_c: Pyridoxine:NADP+ 4-oxidoreductase | Pyridoxol + NADP <=> NADPH + H+ + Pyridoxal | cytosol | 1.1.1.65 | - | -
rxn01251_c: Pyridoxamine:oxygen oxidoreductase (deaminating) | PM + H2O + O2 => NH3 + H2O2 + Pyridoxal | cytosol | 1.4.3.5 | ech:ECH_0931 | -
rxn03446_c: O-Phospho-4-hydroxy-L-threonine phospho-lyase (adding water) | 4-(Phosphonooxy)-threonine + H2O => 4-Hydroxy-L-threonine + Phosphate | cytosol | 4.2.3.1 | cff:CFF8240_1082 | -
rxn03951_c: NAD-dependent threonine 4-phosphate dehydrogenase | NAD + 4-(Phosphonooxy)-threonine <=> 2-Amino-3-oxo-4-phosphonooxybutyrate + NADH + H+ | cytosol | 1.1.1.262 | rhj:HZY79_12550 | -
rxn05116_c: rxn05116 | H+ + 2-Amino-3-oxo-4-phosphonooxybutyrate => CO2 + 3-Amino-2-oxopropyl phosphate | cytosol | - | rhj:HZY79_12550 | -
rxn04070_c: pyridoxine 5'-phosphate synthase | 3-Amino-2-oxopropyl phosphate + 1-deoxy-D-xylulose5-phosphate => Phosphate + Pyridoxine phosphate + 2 H2O + H+ | cytosol | 2.6.99.2 | top:TOPB45_1438 or ech:ECH_0805 | -
rxn38693_c: 1.4.3.5 (Plastidal) | O2 + Pyridoxine phosphate => Pyridoxal phosphate + H2O2 | cytosol | 1.4.3.5 | ech:ECH_0931 | -